One subsystem of Path2Models BMID000000141926, a genome-scale metabolic model of Mycobacterium sp. (strain KMS): 22 reactions and 26 genes.
The model assigns no subsystems; reactions are grouped by the KEGG pathway of their KEGG reaction, so a group may be only a fragment of its pathway. Arrows are two-way because the pipeline did not curate directions.

reaction | equation | compartment | EC | gene rule | PMID
L-aspartate:oxygen oxidoreductase | H(+) + hydrogen peroxide + Iminoaspartate ⇌ dioxygen + L-aspartate(1-) | intracellular | 1.4.3.16 | Mkms_3127 or MetaCyc_GH4X_3150_MONOMER | -
L-aspartate:NADP+ oxidoreductase (deaminating) | H(+) + H(+) + Iminoaspartate + NADPH ⇌ L-aspartate(1-) + NADP(+) | intracellular | 1.4.1.21 | Mkms_3127 | -
L-aspartate:NAD+ oxidoreductase (deaminating) | H(+) + H(+) + NADH(2-) + Iminoaspartate ⇌ L-aspartate(1-) + NAD(+) | intracellular | 1.4.1.21 | Mkms_3127 | -
Deamido-NAD+:L-glutamine amido-ligase (AMP-forming) | H2O + ATP + deamido-NAD(2-) + L-glutamine zwitterion ⇌ H(+) + diphosphate(3-) + AMP + NAD(+) + L-glutamate | intracellular | 6.3.1.5, 6.3.5.1 | Mkms_3616 or MetaCyc_GH4X_3645_MONOMER | -
NAD+ phosphohydrolase | H2O + NAD(+) ⇌ 2 H(+) + AMP + beta-nicotinamide D-ribonucleotide | intracellular | 3.6.1.22, 3.6.1.9, 6.5.1.2 | Mkms_1425 or MetaCyc_GH4X_1433_MONOMER or MetaCyc_GH4X_2755_MONOMER | -
ATP:nicotinamide-nucleotide adenylyltransferase | H(+) + ATP + beta-nicotinamide D-ribonucleotide ⇌ diphosphate(3-) + NAD(+) | intracellular | 2.7.7.1, 2.7.7.18 | Mkms_3603 | -
ATP:NAD+ 2'-phosphotransferase | H(+) + NADP(+) + ADP ⇌ ATP + NAD(+) | intracellular | 2.7.1.23 | Mkms_2994 or Mkms_0109 or Mkms_0110 or MetaCyc_GH4X_3012_MONOMER | -
NADPH:NAD+ oxidoreductase | NADPH + NAD(+) ⇌ NADH(2-) + NADP(+) | intracellular | 1.6.1.1, 1.6.1.2 | Mkms_0109 or Mkms_0110 or Mkms_2994 or MetaCyc_GH4X_112_MONOMER or MetaCyc_GH4X_808_MONOMER or MetaCyc_GH4X_113_MONOMER | -
NADP+ 2'-phosphohydrolase | H2O + NADP(+) ⇌ NAD(+) + phosphate | intracellular | 3.1.3.- | - | -
deamido-NAD+:ammonia ligase (AMP-forming) | H(+) + diphosphate(3-) + AMP + NAD(+) ⇌ NH4(+) + ATP + deamido-NAD(2-) | intracellular | 6.3.1.5, 6.3.5.1 | Mkms_3616 or MetaCyc_GH4X_3645_MONOMER | -
Deamino-NAD+ nucleotidohydrolase | H2O + deamido-NAD(2-) ⇌ 2 H(+) + AMP + nicotinate beta-D-ribonucleotide | intracellular | 3.6.1.22, 3.6.1.9 | Mkms_1425 | -
Nicotinate-nucleotide:pyrophosphate phosphoribosyltransferase (carboxylating) | 2 H(+) + 5-phosphoribosyl diphosphate + quinolinate(2-) ⇌ diphosphate(3-) + CO(2) + nicotinate beta-D-ribonucleotide | intracellular | 2.4.2.19 | Mkms_3126 or MetaCyc_GH4X_3149_MONOMER | -
ATP:nicotinamide-nucleotide adenylyltransferase | H(+) + nicotinate beta-D-ribonucleotide + ATP ⇌ diphosphate(3-) + deamido-NAD(2-) | intracellular | 2.7.7.1, 2.7.7.18 | Mkms_3603 or MetaCyc_GH4X_3632_MONOMER | -
Nicotinate D-ribonucleotide:diphosphate phosphoribosyltransferase | H(+) + nicotinate + 5-phosphoribosyl diphosphate ⇌ diphosphate(3-) + nicotinate beta-D-ribonucleotide | intracellular | 2.4.2.11 | Mkms_3928 or MetaCyc_GH4X_3963_MONOMER | -
Nicotinamide-D-ribonucleotide amidohydrolase | H2O + beta-nicotinamide D-ribonucleotide ⇌ NH4(+) + nicotinate beta-D-ribonucleotide | intracellular | 3.5.1.42 | - | -
Nicotinamide amidohydrolase | H2O + nicotinamide ⇌ NH4(+) + nicotinate | intracellular | 3.5.1.19 | Mkms_5203 or MetaCyc_GH4X_2825_MONOMER or MetaCyc_GH4X_5439_MONOMER | -
Nicotinate D-ribonucleoside:orthophosphate ribosyltransferase | H(+) + nicotinate + alpha-D-ribose 1-phosphate(2-) ⇌ beta-D-ribosylnicotinate + phosphate | intracellular | 2.4.2.1 | Mkms_1261 | -
NAD nucleosidase, mitochondrial | H2O + NAD(+) ⇌ H(+) + nicotinamide + ADP-D-ribose | intracellular | 3.2.2.5, 3.2.2.6, 3.5.1.- | - | -
N-Ribosylnicotinamide:orthophosphate ribosyltransferase | H(+) + nicotinamide + alpha-D-ribose 1-phosphate(2-) ⇌ beta-nicotinamide D-riboside + phosphate | intracellular | 2.4.2.1 | Mkms_1261 | -
Nicotinamide ribonucleotide phosphohydrolase | H2O + beta-nicotinamide D-ribonucleotide ⇌ beta-nicotinamide D-riboside + phosphate | intracellular | 3.1.3.5 | - | -
Nicotinamide D-ribonucleotide phosphoribohydrolase | H2O + beta-nicotinamide D-ribonucleotide ⇌ H(+) + nicotinamide + D-ribose 5-phosphate | intracellular | 3.2.2.14 | - | -
glycerone phosphate:iminosuccinate alkyltransferase (cyclizing) | Iminoaspartate + glycerone phosphate ⇌ 2 H2O + quinolinate(2-) + phosphate | intracellular | 2.5.1.72 | Mkms_3128 or MetaCyc_GH4X_3151_MONOMER | -

Subsystem: Nicotinate and nicotinamide metabolism